Starch and sucrose metabolism in Escherichia coli MS 85 1
Subsystem of AGORA2 Escherichia coli MS 85 1, a genome-scale metabolic model of Escherichia coli MS 85 1, version 2.01. It holds 27 reactions and 32 genes.

reaction | equation | compartment | EC | gene rule | PMID
BGLA: 1,4-beta-D-Glucan glucohydrolase | cellobiose + Water -> 2 D-glucose | cytosol | 3.2.1.21 | WP_000871517.1 | -
MADGBG: beta-glucosidase (methyl-alpha-D-glucoside) | Water + alpha-Methyl-D-glucoside <-> D-glucose + methanol | cytosol | 3.2.1.21 | WP_000871517.1 | -
MBDGBG: beta-glucosidase | Water + beta-Methylglucoside <-> D-glucose + methanol | cytosol | 3.2.1.21 | WP_000871517.1 | -
MLTP4: Maltose phosphorylase | Maltose + hydrogenphosphate <-> beta D-Glucose 1-phosphate + D-glucose | cytosol | 2.4.1.8 | HMPREF9350_RS09325 and HMPREF9350_RS09325 | -
TREGLUDR2: alpha,alpha-Trehalose:orthophosphate beta-D-glucosyltransferase | hydrogenphosphate + Trehalose <-> beta D-Glucose 1-phosphate + D-glucose | cytosol | 2.4.1.64 | HMPREF9350_RS09325 and HMPREF9350_RS09325 | -
S1FBFRCTSLT: Sucrose:sucrose 1F-beta-D-fructosyltransferase | 2 Sucrose <-> 1F-beta-D-Fructosylsucrose + D-glucose | cytosol | - | WP_001323688.1 or HMPREF9350_RS24180 | -
CELLBK: beta-glucoside kinase, cellobiose kinase | ATP + cellobiose -> 6-Phospho-beta-D-glucosyl-(1,4)-D-glucose + ADP + proton | cytosol | - | HMPREF9350_RS06855 or WP_001116567.1 | -
GLCS1: glycogen synthase (ADPGlc) | ADP alpha-D-glucoside(2-) -> ADP + Glycogen + proton | cytosol | 2.4.1.21 | HMPREF9350_RS16235 | -
GLCP: glycogen phosphorylase | Glycogen + hydrogenphosphate -> D-Glucose 1-phosphate | cytosol | - | (HMPREF9350_RS16305 or WP_000081909.1) or (HMPREF9350_RS16240 or WP_000993449.1) | -
G16BPSi: 3 phospho D glyceroyl phosphate alpha D glucose 1 phosphate 6 phosphotransferase | 3-Phospho-D-glyceroyl phosphate + D-Glucose 1-phosphate -> 3-Phospho-D-glycerate + Alpha-D-Glucose 1,6-bisphosphate | cytosol | - | HMPREF9350_RS08765 | -
G1PPTi: D Glucose 1 phosphate D glucose 1 phosphate 6 phosphotransferase irreversible | 2 D-Glucose 1-phosphate + proton -> Alpha-D-Glucose 1,6-bisphosphate + D-glucose | cytosol | - | WP_001296796.1 | -
MLTP1: Maltodextrin phosphorylase (maltopentaose) | maltopentaose + hydrogenphosphate <-> D-Glucose 1-phosphate + Maltotetraose | cytosol | 2.4.1.1 | WP_000081909.1 or HMPREF9350_RS16305 | -
MLTP2: Maltodextrin phosphorylase (maltohexaose) | Maltohexaose + hydrogenphosphate <-> D-Glucose 1-phosphate + maltopentaose | cytosol | 2.4.1.1 | WP_000081909.1 or HMPREF9350_RS16305 | -
MLTP3: Maltodextrin phosphorylase (maltoheptaose) | maltoheptaose + hydrogenphosphate <-> D-Glucose 1-phosphate + Maltohexaose | cytosol | 2.4.1.1 | HMPREF9350_RS16305 or WP_000081909.1 | -
AMALT4: Amylomaltase (maltohexaose) | Maltose + Maltohexaose -> D-glucose + maltoheptaose | cytosol | 2.4.1.25 | HMPREF9350_RS16310 | -
AMALT3: Amylomaltase (maltopentaose) | Maltose + maltopentaose -> D-glucose + Maltohexaose | cytosol | 2.4.1.25 | HMPREF9350_RS16310 | -
AMALT2: Amylomaltase (maltotetraose) | Maltose + Maltotetraose -> D-glucose + maltopentaose | cytosol | 2.4.1.25 | HMPREF9350_RS16310 | -
MALT6PH: maltose-6-phosphate hydrolase | Water + Maltose 6-phosphate -> D-Glucose 6-phosphate + D-glucose | cytosol | 3.2.1.122 | - | -
TRE6PS: alpha,alpha-trehalose-phosphate synthase (UDP-forming) | D-Glucose 6-phosphate + UDPglucose -> proton + alpha,alpha-Trehalose 6-phosphate + UDP | cytosol | 2.4.1.15 | HMPREF9350_RS23390 | -
TRE6PH: trehalose-6-phosphate hydrolase | Water + alpha,alpha-Trehalose 6-phosphate -> D-Glucose 6-phosphate + D-glucose | cytosol | 3.2.1.93 | HMPREF9350_RS14350 | -
TRE6PP: trehalose-phosphatase | Water + alpha,alpha-Trehalose 6-phosphate -> hydrogenphosphate + Trehalose | cytosol | 3.1.3.12 | WP_001295645.1 or HMPREF9350_RS23395 | -
MTI: maltose trehalose isomerase | Trehalose <-> Maltose | cytosol | 5.4.99.16 | WP_000064242.1 or HMPREF9350_RS19525 | -
AMALT1: Amylomaltase (maltotriose) | Maltose + maltotriose -> D-glucose + Maltotetraose | cytosol | 2.4.1.25 | HMPREF9350_RS16310 | -
MALT: Alpha-Glucosidase | Water + Maltose -> 2 D-glucose | cytosol | 3.2.1.20 | WP_000380839.1 or HMPREF9350_RS17635 or (WP_000649007.1 or HMPREF9350_RS25695) | -
MALTATr: maltose O-acetyltransferase | Acetyl-CoA + Maltose <-> Acetyl-maltose + Coenzyme A | cytosol | 2.3.1.79 | HMPREF9350_RS17355 or WP_000102568.1 | -
TREH: Alpha, Alpha-Trehalase | Water + Trehalose -> 2 D-glucose | cytosol | 3.2.1.28 | (HMPREF9350_RS11285 or WP_000934218.1) or HMPREF9350_RS01925 or (WP_000945912.1 or HMPREF9350_RS21955) | -
UDPGP: UDPglucose Pyrophosphohydrolase | Water + UDPglucose -> D-Glucose 1-phosphate + 2 proton + UMP | cytosol | 3.6.1.45, 3.6.1.8, 3.6.1.9 | HMPREF9350_RS17245 | -

Genes: HMPREF9350_RS16310, WP_000871517.1, HMPREF9350_RS06855, WP_001116567.1, HMPREF9350_RS08765, WP_001296796.1, HMPREF9350_RS16305, WP_000081909.1, HMPREF9350_RS16240, WP_000993449.1, HMPREF9350_RS16235, WP_000380839.1, HMPREF9350_RS17635, WP_000649007.1, HMPREF9350_RS25695, HMPREF9350_RS17355, WP_000102568.1, HMPREF9350_RS09325, WP_000064242.1, HMPREF9350_RS19525, WP_001323688.1, HMPREF9350_RS24180, HMPREF9350_RS14350, WP_001295645.1, HMPREF9350_RS23395, HMPREF9350_RS23390, HMPREF9350_RS11285, WP_000934218.1, HMPREF9350_RS01925, WP_000945912.1, HMPREF9350_RS21955, HMPREF9350_RS17245